Glycine cleavage system in Klebsiella pneumoniae subsp. pneumoniae MGH 78578
Subsystem of Klebsiella pneumoniae MGH 78578 SEED model (ModelSEED/ProjectNotebooks), a genome-scale metabolic model of Klebsiella pneumoniae subsp. pneumoniae MGH 78578. It holds 3 reactions and 4 genes.

reaction | equation | compartment | EC | gene rule | PMID
rxn06377: glycine:lipoylprotein oxidoreductase (decarboxylating and | Glycine + H+ + Lipoylprotein -> CO2 + S-Aminomethyldihydrolipoylprotein | cytosol | 1.4.4.2 | peg.3344 | -
rxn06600: S-aminomethyldihydrolipoylprotein:(6S)-tetrahydrofolate | Tetrahydrofolate + S-Aminomethyldihydrolipoylprotein -> NH3 + 5-10-Methylenetetrahydrofolate + Dihydrolipolprotein | cytosol | 2.1.2.10 | peg.3345 and peg.3346 | -
rxn06493: dihydrolipoylprotein:NAD+ oxidoreductase | NADH + H+ + Lipoylprotein -> NAD + Dihydrolipolprotein | cytosol | 1.8.1.4 | (peg.122) or (peg.3344 and peg.3345) | -